One subsystem of Path2Models BMID000000140882, a genome-scale metabolic model of Streptococcus pyogenes serotype M1 (strain ATCC BAA-947 / MGAS5005): 6 reactions.
The model assigns no subsystems; reactions are grouped by the KEGG pathway of their KEGG reaction, so a group may be only a fragment of its pathway. Arrows are two-way because the pipeline did not curate directions.

1. 4,5:9,10-diseco-3-hydroxy-5,9,17-trioxoandrosta-1(10),2-diene-4-oate hydrolase ( (2Z,4Z)-2-hydroxyhexa-2,4-dienoate-forming), EC 3.7.1.17
   H2O + 3-Hydroxy-5,9,17-trioxo-4,5:9,10-disecoandrosta-1(10),2-dien-4-oate <-> H(+) + 2-Hydroxy-cis-hex-2,4-dienoate + 9,17-dioxo-1,2,3,4,10,19-hexanorandrostan-5-oate  (intracellular)

2. 3,4-Dihydroxy-9,10-secoandrosta-1,3,5(10)-triene-9,17-dione:oxygen 4,5-oxidoreductase (decyclizing), EC 1.13.11.25
   H(+) + 3-Hydroxy-5,9,17-trioxo-4,5:9,10-disecoandrosta-1(10),2-dien-4-oate <-> 3,4-dihydroxy-9,10-secoandrosta-1,3,5(10)-triene-9,17-dione + dioxygen  (intracellular)

3. 3-hydroxy-9,10-secoandrosta-1,3,5(10)-triene-9,17-dione,FMNH2:oxygen oxidoreductase, EC 1.14.14.12
   H(+) + H2O + 3,4-dihydroxy-9,10-secoandrosta-1,3,5(10)-triene-9,17-dione + flavin mononucleotide <-> FMNH2 + dioxygen + 3-hydroxy-9,10-secoandrosta-1,3,5(10)-triene-9,17-dione  (intracellular)

4. R09885
   3-hydroxy-9,10-secoandrosta-1,3,5(10)-triene-9,17-dione <-> 9alpha-hydroxyandrosta-1,4-diene-3,17-dione  (intracellular)

5. androsta-1,4-diene-3,17-dione,NADH:oxygen oxidoreductase (9alpha-hydroxylating), EC 1.14.13.142
   H2O + 9alpha-hydroxyandrosta-1,4-diene-3,17-dione + NAD(+) <-> H(+) + NADH(2-) + androsta-1,4-diene-3,17-dione + dioxygen  (intracellular)

6. androstenedione:acceptor Delta1-oxidoreductase, EC 1.3.99.4
   androstenedione + an oxidized electron acceptor <-> AH2 + androsta-1,4-diene-3,17-dione  (intracellular)

Subsystem: Steroid degradation